# Cardiolipin Biosynthesis CL(a-13:0/a-15:0/i-20:0/i-22:0)[rac] (SMP0413016)

Organism: Mus musculus
Category: Metabolite Pathway / Metabolic

## Summary
Cardiolipin (CL) is an important component of the inner mitochondrial membrane where it constitutes about 20% of the total lipid composition. It is essential for the optimal function of numerous enzymes that are involved in mitochondrial energy metabolism (Wikipedia). Cardiolipin biosynthesis occurs mainly in the mitochondria, but there also exists an alternative synthesis route for CDP-diacylglycerol that takes place in the endoplasmic reticulum. This second route may supplement this pathway. All membrane-localized enzymes are coloured dark green in the image. First, dihydroxyacetone phosphate (or glycerone phosphate) from glycolysis is used by the cytosolic enzyme glycerol-3-phosphate dehydrogenase [NAD(+)] to synthesize sn-glycerol 3-phosphate. Second, the mitochondrial outer membrane enzyme glycerol-3-phosphate acyltransferase esterifies an acyl-group to the sn-1 position of sn-glycerol 3-phosphate to form 1-acyl-sn-glycerol 3-phosphate (lysophosphatidic acid or LPA). Third, the enzyme 1-acyl-sn-glycerol-3-phosphate acyltransferase converts LPA into phosphatidic acid (PA or 1,2-diacyl-sn-glycerol 3-phosphate) by esterifying an acyl-group to the sn-2 position of the glycerol backbone. PA is then transferred to the inner mitochondrial membrane to continue cardiolipin synthesis. Fourth, magnesium-dependent phosphatidate cytidylyltransferase catalyzes the conversion of PA into CDP-diacylglycerol. Fifth, CDP-diacylglycerol--glycerol-3-phosphate 3-phosphatidyltransferase synthesizes phosphatidylglycerophosphate (PGP). Sixth, phosphatidylglycerophosphatase and protein-tyrosine phosphatase dephosphorylates PGP to form phosphatidylglycerol (PG). Last, cardiolipin synthase catalyzes the synthesis of cardiolipin by transferring a phosphatidyl group from a second CDP-diacylglycerol to PG. It requires a divalent metal cation cofactor.

## References
PMID 3027100, PMID 3755721, PMID 3015943, PMID 1721057, PMID 16682971, PMID 16141072